# Biosynthesis of secondary metabolites - Pseudomonas fluorescens A506 (part 1 of 3)
KEGG pathway pfc01110
Organism: Pseudomonas fluorescens A506 (Prokaryotes > Bacteria > other Gammaproteobacteria > Pseudomonas)
Genes are placed on KEGG's reference pathway by orthology. The organism may not use every step.
Class: Pathway map

Valine/isoleucine biosynthesis, pyruvate => valine / 2-oxobutanoate => isoleucine (module M00019, complete in this genome)
(1) Pyruvate <=> (S)-2-Acetolactate. (S)-2-Acetolactate + CO2 <=> 2 Pyruvate (R00226, EC 2.2.1.6). Catalysed by acetolactate synthase I/II/III large subunit: PflA506_1516, ilvB (PflA506_4513), PflA506_5347; acetolactate synthase I/III small subunit: ilvN (PflA506_4512).
(2) (S)-2-Acetolactate <=> 3-Hydroxy-3-methyl-2-oxobutanoic acid (R05071, EC 1.1.1.86). Catalysed by ketol-acid reductoisomerase: ilvC (PflA506_4511).
(3) 3-Hydroxy-3-methyl-2-oxobutanoic acid <=> (R)-2,3-Dihydroxy-3-methylbutanoate. (R)-2,3-Dihydroxy-3-methylbutanoate + NADP+ <=> 3-Hydroxy-3-methyl-2-oxobutanoic acid + NADPH + H+ (R04440, EC 1.1.1.86). Catalysed by ketol-acid reductoisomerase: ilvC.
  Alternative to steps 2-3: (S)-2-Acetolactate => (R)-2,3-Dihydroxy-3-methylbutanoate. (R)-2,3-Dihydroxy-3-methylbutanoate + NADP+ <=> (S)-2-Acetolactate + NADPH + H+ (R04439, EC 1.1.1.86). Catalysed by ketol-acid reductoisomerase: ilvC.
(4) (R)-2,3-Dihydroxy-3-methylbutanoate <=> 3-Methyl-2-oxobutanoic acid. (R)-2,3-Dihydroxy-3-methylbutanoate <=> 3-Methyl-2-oxobutanoic acid + H2O (R04441, EC 4.2.1.9). Catalysed by dihydroxy-acid dehydratase: ilvD (PflA506_5094).
(5) 3-Methyl-2-oxobutanoic acid <=> L-Valine. L-Valine + 2-Oxoglutarate <=> 3-Methyl-2-oxobutanoic acid + L-Glutamate (R01214, EC 2.6.1.42). Catalysed by branched-chain amino acid aminotransferase: ilvE (PflA506_3341).
(6) New starting compound: 2-Oxobutanoate <=> (S)-2-Aceto-2-hydroxybutanoate. Pyruvate + 2-Oxobutanoate <=> (S)-2-Aceto-2-hydroxybutanoate + CO2 (R08648, EC 2.2.1.6). Catalysed by acetolactate synthase I/II/III large subunit: PflA506_1516, ilvB, PflA506_5347; acetolactate synthase I/III small subunit: ilvN.
(7) (S)-2-Aceto-2-hydroxybutanoate <=> (R)-3-Hydroxy-3-methyl-2-oxopentanoate (R05069, EC 1.1.1.86). Catalysed by ketol-acid reductoisomerase: ilvC.
(8) (R)-3-Hydroxy-3-methyl-2-oxopentanoate <=> (R)-2,3-Dihydroxy-3-methylpentanoate. (R)-2,3-Dihydroxy-3-methylpentanoate + NADP+ <=> (R)-3-Hydroxy-3-methyl-2-oxopentanoate + NADPH + H+ (R05068, EC 1.1.1.86). Catalysed by ketol-acid reductoisomerase: ilvC.
(9) (R)-2,3-Dihydroxy-3-methylpentanoate <=> (S)-3-Methyl-2-oxopentanoic acid. (R)-2,3-Dihydroxy-3-methylpentanoate <=> (S)-3-Methyl-2-oxopentanoic acid + H2O (R05070, EC 4.2.1.9). Catalysed by dihydroxy-acid dehydratase: ilvD.
(10) (S)-3-Methyl-2-oxopentanoic acid <=> L-Isoleucine. L-Isoleucine + 2-Oxoglutarate <=> (S)-3-Methyl-2-oxopentanoic acid + L-Glutamate (R02199, EC 2.6.1.42). Catalysed by branched-chain amino acid aminotransferase: ilvE.

Histidine biosynthesis, PRPP => histidine (module M00026, complete in this genome)
(1) 5-Phospho-alpha-D-ribose 1-diphosphate <=> 1-(5-Phospho-D-ribosyl)-ATP. 1-(5-Phospho-D-ribosyl)-ATP + Diphosphate <=> ATP + 5-Phospho-alpha-D-ribose 1-diphosphate (R01071, EC 2.4.2.17). Catalysed by ATP phosphoribosyltransferase: hisG (PflA506_0882); ATP phosphoribosyltransferase regulatory subunit: hisZ (PflA506_0510).
(2) 1-(5-Phospho-D-ribosyl)-ATP <=> Phosphoribosyl-AMP. 1-(5-Phospho-D-ribosyl)-ATP + H2O <=> Phosphoribosyl-AMP + Diphosphate (R04035, EC 3.6.1.31). Catalysed by phosphoribosyl-ATP pyrophosphohydrolase: hisE (PflA506_0370).
(3) Phosphoribosyl-AMP <=> 5-(5-Phospho-D-ribosylaminoformimino)-1-(5-phosphoribosyl)-imidazole-4-carboxamide. Phosphoribosyl-AMP + H2O <=> 5-(5-Phospho-D-ribosylaminoformimino)-1-(5-phosphoribosyl)-imidazole-4-carboxamide (R04037, EC 3.5.4.19). Catalysed by phosphoribosyl-AMP cyclohydrolase: hisI (PflA506_0371).
(4) 5-(5-Phospho-D-ribosylaminoformimino)-1-(5-phosphoribosyl)-imidazole-4-carboxamide <=> N-(5'-Phospho-D-1'-ribulosylformimino)-5-amino-1-(5''-phospho-D-ribosyl)-4-imidazolecarboxamide (R04640, EC 5.3.1.16). Catalysed by phosphoribosylformimino-5-aminoimidazole carboxamide ribotide isomerase: hisA (PflA506_0316).
(5) N-(5'-Phospho-D-1'-ribulosylformimino)-5-amino-1-(5''-phospho-D-ribosyl)-4-imidazolecarboxamide <=> D-erythro-1-(Imidazol-4-yl)glycerol 3-phosphate. N-(5'-Phospho-D-1'-ribulosylformimino)-5-amino-1-(5''-phospho-D-ribosyl)-4-imidazolecarboxamide + L-Glutamine <=> D-erythro-1-(Imidazol-4-yl)glycerol 3-phosphate + 1-(5'-Phosphoribosyl)-5-amino-4-imidazolecarboxamide + L-Glutamate (R04558, EC 4.3.2.10). Catalysed by imidazole glycerol-phosphate synthase subunit HisF: hisF (PflA506_0317); imidazole glycerol-phosphate synthase subunit HisH: hisH (PflA506_0314).
(6) D-erythro-1-(Imidazol-4-yl)glycerol 3-phosphate <=> 3-(Imidazol-4-yl)-2-oxopropyl phosphate. D-erythro-1-(Imidazol-4-yl)glycerol 3-phosphate <=> 3-(Imidazol-4-yl)-2-oxopropyl phosphate + H2O (R03457, EC 4.2.1.19). Catalysed by imidazoleglycerol-phosphate dehydratase: hisB (PflA506_0313).
(7) 3-(Imidazol-4-yl)-2-oxopropyl phosphate <=> L-Histidinol phosphate. L-Histidinol phosphate + 2-Oxoglutarate <=> 3-(Imidazol-4-yl)-2-oxopropyl phosphate + L-Glutamate (R03243, EC 2.6.1.9). Catalysed by histidinol-phosphate aminotransferase: hisC_1 (PflA506_0884), hisC_2 (PflA506_1698), PflA506_4424.
(8) L-Histidinol phosphate <=> L-Histidinol. L-Histidinol phosphate + H2O <=> L-Histidinol + Orthophosphate (R03013, EC 3.1.3.15). Catalysed by histidinol-phosphatase: PflA506_1928, PflA506_5113.
(9) L-Histidinol <=> L-Histidinal. L-Histidinol + NAD+ <=> L-Histidinal + NADH + H+ (R03012, EC 1.1.1.23). Catalysed by histidinol dehydrogenase: hisD (PflA506_0883).
(10) L-Histidinal <=> L-Histidine. L-Histidinal + H2O + NAD+ <=> L-Histidine + NADH + H+ (R01163, EC 1.1.1.23). Catalysed by histidinol dehydrogenase: hisD.

Heme biosynthesis, plants and bacteria, glutamate => heme (module M00121, complete in this genome)
(1) L-Glutamate <=> L-Glutamyl-tRNA(Glu). tRNA(Glu) + L-Glutamate + ATP <=> L-Glutamyl-tRNA(Glu) + Diphosphate + AMP (R05578, EC 6.1.1.17). Catalysed by glutamyl-tRNA synthetase: gltX (PflA506_3520).
(2) L-Glutamyl-tRNA(Glu) <=> (S)-4-Amino-5-oxopentanoate. L-Glutamyl-tRNA(Glu) + NADPH + H+ <=> (S)-4-Amino-5-oxopentanoate + tRNA(Glu) + NADP+ (R04109, EC 1.2.1.70). Catalysed by glutamyl-tRNA reductase: hemA (PflA506_0725).
(3) (S)-4-Amino-5-oxopentanoate <=> 5-Aminolevulinate. 5-Aminolevulinate <=> (S)-4-Amino-5-oxopentanoate (R02272, EC 5.4.3.8). Catalysed by glutamate-1-semialdehyde 2,1-aminomutase: hemL (PflA506_4687).
(4) 5-Aminolevulinate <=> Porphobilinogen. 2 5-Aminolevulinate <=> Porphobilinogen + 2 H2O (R00036, EC 4.2.1.24). Catalysed by porphobilinogen synthase: hemB_1 (PflA506_2114), hemB_2 (PflA506_5202).
(5) Porphobilinogen <=> Hydroxymethylbilane. 4 Porphobilinogen + H2O <=> Hydroxymethylbilane + 4 Ammonia (R00084, EC 2.5.1.61). Catalysed by hydroxymethylbilane synthase: hemC (PflA506_5219).
(6) Hydroxymethylbilane <=> Uroporphyrinogen III. Hydroxymethylbilane <=> Uroporphyrinogen III + H2O (R03165, EC 4.2.1.75). Catalysed by uroporphyrinogen-III synthase: hemD (PflA506_5218).
(7) Uroporphyrinogen III <=> Coproporphyrinogen III. Uroporphyrinogen III <=> Coproporphyrinogen III + 4 CO2 (R03197, EC 4.1.1.37). Catalysed by uroporphyrinogen decarboxylase: hemE (PflA506_0408).
(8) Coproporphyrinogen III <=> Protoporphyrinogen IX. Coproporphyrinogen III + Oxygen <=> Protoporphyrinogen IX + 2 CO2 + 2 H2O (R03220, EC 1.3.3.3). Catalysed by coproporphyrinogen III oxidase: hemF (PflA506_0022). Alternatively: Coproporphyrinogen III + 2 S-Adenosyl-L-methionine <=> Protoporphyrinogen IX + 2 CO2 + 2 L-Methionine + 2 5'-Deoxyadenosine (R06895, EC 1.3.98.3). Catalysed by oxygen-independent coproporphyrinogen III oxidase: hemN (PflA506_3872).
(9) Protoporphyrinogen IX => Protoporphyrin. Protoporphyrinogen IX + 3 Acceptor <=> Protoporphyrin + 3 Reduced acceptor (R12605, EC 1.3.99.-). Catalysed by protoporphyrinogen IX oxidase: PflA506_4854.
(10) Protoporphyrin <=> Heme. Protoporphyrin + Fe2+ <=> Heme + 2 H+ (R00310, EC 4.98.1.1). Catalysed by protoporphyrin/coproporphyrin ferrochelatase: hemH (PflA506_0744).

Riboflavin biosynthesis, plants and bacteria, GTP => riboflavin/FMN/FAD (module M00125, complete in this genome)
(1) GTP <=> 2,5-Diamino-6-(5-phospho-D-ribosylamino)pyrimidin-4(3H)-one. GTP + 4 H2O <=> Formate + 2,5-Diamino-6-(5-phospho-D-ribosylamino)pyrimidin-4(3H)-one + 2 Orthophosphate (R00425, EC 3.5.4.25). Catalysed by GTP cyclohydrolase II: ribA (PflA506_4762); 3,4-dihydroxy 2-butanone 4-phosphate synthase / GTP cyclohydrolase II: ribB (PflA506_4767).
(2) 2,5-Diamino-6-(5-phospho-D-ribosylamino)pyrimidin-4(3H)-one <=> 5-Amino-6-(5'-phosphoribosylamino)uracil. 2,5-Diamino-6-(5-phospho-D-ribosylamino)pyrimidin-4(3H)-one + H2O <=> 5-Amino-6-(5'-phosphoribosylamino)uracil + Ammonia (R03459, EC 3.5.4.26). Catalysed by diaminohydroxyphosphoribosylaminopyrimidine deaminase / 5-amino-6-(5-phosphoribosylamino)uracil reductase: ribD (PflA506_4769).
(3) 5-Amino-6-(5'-phosphoribosylamino)uracil <=> 5-Amino-6-(5'-phospho-D-ribitylamino)uracil. 5-Amino-6-(5'-phospho-D-ribitylamino)uracil + NADP+ <=> 5-Amino-6-(5'-phosphoribosylamino)uracil + NADPH + H+ (R03458, EC 1.1.1.193). Catalysed by diaminohydroxyphosphoribosylaminopyrimidine deaminase / 5-amino-6-(5-phosphoribosylamino)uracil reductase: ribD.
(4) 5-Amino-6-(5'-phospho-D-ribitylamino)uracil <=> 5-Amino-6-(1-D-ribitylamino)uracil. 5-Amino-6-(5'-phospho-D-ribitylamino)uracil + H2O <=> 5-Amino-6-(1-D-ribitylamino)uracil + Orthophosphate (R07280, EC 3.1.3.104). Catalysed by FMN hydrolase / 5-amino-6-(5-phospho-D-ribitylamino)uracil phosphatase: PflA506_5234.
(5) New starting compound: D-Ribulose 5-phosphate <=> L-3,4-Dihydroxybutan-2-one 4-phosphate. D-Ribulose 5-phosphate <=> L-3,4-Dihydroxybutan-2-one 4-phosphate + Formate (R07281, EC 4.1.99.12). Catalysed by 3,4-dihydroxy 2-butanone 4-phosphate synthase / GTP cyclohydrolase II: ribB.
(6) 5-Amino-6-(1-D-ribitylamino)uracil + L-3,4-Dihydroxybutan-2-one 4-phosphate <=> 6,7-Dimethyl-8-(D-ribityl)lumazine. 5-Amino-6-(1-D-ribitylamino)uracil + L-3,4-Dihydroxybutan-2-one 4-phosphate <=> 6,7-Dimethyl-8-(D-ribityl)lumazine + 2 H2O + Orthophosphate (R04457, EC 2.5.1.78). Catalysed by 6,7-dimethyl-8-ribityllumazine synthase: ribH (PflA506_4064), ribE (PflA506_4766).
(7) 6,7-Dimethyl-8-(D-ribityl)lumazine <=> Riboflavin. 2 6,7-Dimethyl-8-(D-ribityl)lumazine <=> Riboflavin + 5-Amino-6-(1-D-ribitylamino)uracil (R00066, EC 2.5.1.9). Catalysed by riboflavin synthase: ribE (PflA506_4768).
(8) Riboflavin <=> FMN. ATP + Riboflavin <=> ADP + FMN (R00549, EC 2.7.1.26). Catalysed by riboflavin kinase / FMN adenylyltransferase: ribF (PflA506_0755).
(9) FMN <=> FAD. ATP + FMN <=> Diphosphate + FAD (R00161, EC 2.7.7.2). Catalysed by riboflavin kinase / FMN adenylyltransferase: ribF.

Ubiquinone biosynthesis, prokaryotes, chorismate (+ polyprenyl-PP) => ubiquinol (module M00117, complete in this genome)
(1) Chorismate <=> 4-Hydroxybenzoate. 4-Hydroxybenzoate + Pyruvate <=> Chorismate (R01302, EC 4.1.3.40). Catalysed by chorismate lyase: ubiC (PflA506_5318).
(2) 4-Hydroxybenzoate + all-trans-Polyprenyl diphosphate <=> 4-Hydroxy-3-polyprenylbenzoate. all-trans-Polyprenyl diphosphate + 4-Hydroxybenzoate <=> 4-Hydroxy-3-polyprenylbenzoate + Diphosphate (R05000, EC 2.5.1.39). Catalysed by 4-hydroxybenzoate polyprenyltransferase: ubiA (PflA506_5319).
(3) 4-Hydroxy-3-polyprenylbenzoate <=> 2-Polyprenylphenol. 2-Polyprenylphenol + CO2 <=> 4-Hydroxy-3-polyprenylbenzoate (R04985, EC 4.1.1.98). Catalysed by 4-hydroxy-3-polyprenylbenzoate decarboxylase: ubiD (PflA506_5187); flavin prenyltransferase: PflA506_4730.
(4) 2-Polyprenylphenol <=> 2-Polyprenyl-6-hydroxyphenol. 2-Polyprenylphenol + NADPH + H+ + Oxygen <=> 2-Polyprenyl-6-hydroxyphenol + NADP+ + H2O (R08768, EC 1.14.13.240). Catalysed by 2-polyprenylphenol 6-hydroxylase: PflA506_5168.
(5) 2-Polyprenyl-6-hydroxyphenol <=> 2-Polyprenyl-6-methoxyphenol. 2-Polyprenyl-6-hydroxyphenol + S-Adenosyl-L-methionine <=> 2-Polyprenyl-6-methoxyphenol + S-Adenosyl-L-homocysteine (R08769, EC 2.1.1.222). Catalysed by 2-polyprenyl-6-hydroxyphenyl methylase / 3-demethylubiquinone-9 3-methyltransferase: ubiG (PflA506_1692).
(6) 2-Polyprenyl-6-methoxyphenol <=> 2-Methoxy-6-all-trans-polyprenyl-1,4-benzoquinol. 2-Polyprenyl-6-methoxyphenol + Oxygen <=> 2-Methoxy-6-all-trans-polyprenyl-1,4-benzoquinol + H2O (R12658, EC 1.14.13.-). Catalysed by 2-octaprenyl-6-methoxyphenol hydroxylase: ubiH (PflA506_5170).
(7) 2-Methoxy-6-all-trans-polyprenyl-1,4-benzoquinol <=> 5-Methoxy-2-methyl-3-(all-trans-polyprenyl)benzene-1,4-diol. S-Adenosyl-L-methionine + 2-Methoxy-6-all-trans-polyprenyl-1,4-benzoquinol <=> S-Adenosyl-L-homocysteine + 5-Methoxy-2-methyl-3-(all-trans-polyprenyl)benzene-1,4-diol (R09737, EC 2.1.1.201). Catalysed by demethylmenaquinone methyltransferase / 2-methoxy-6-polyprenyl-1,4-benzoquinol methylase: ubiE (PflA506_0374).
(8) 5-Methoxy-2-methyl-3-(all-trans-polyprenyl)benzene-1,4-diol <=> 3-Demethylubiquinol. 5-Methoxy-2-methyl-3-(all-trans-polyprenyl)benzene-1,4-diol + Reduced acceptor + Oxygen <=> 3-Demethylubiquinol + Acceptor + H2O (R12067, EC 1.14.99.60). Catalysed by 3-demethoxyubiquinol 3-hydroxylase: coq7 (PflA506_4859).
(9) 3-Demethylubiquinol <=> Ubiquinol. S-Adenosyl-L-methionine + 3-Demethylubiquinol <=> S-Adenosyl-L-homocysteine + Ubiquinol (R12657, EC 2.1.1.64). Catalysed by 2-polyprenyl-6-hydroxyphenyl methylase / 3-demethylubiquinone-9 3-methyltransferase: ubiG.

Siroheme biosynthesis, glutamyl-tRNA => siroheme (module M00846, complete in this genome)
(1) L-Glutamyl-tRNA(Glu) <=> (S)-4-Amino-5-oxopentanoate. Reaction R04109 (hemA), as in step 2 of module M00121.
(2) (S)-4-Amino-5-oxopentanoate <=> 5-Aminolevulinate. Reaction R02272 (hemL), as in step 3 of module M00121.
(3) 5-Aminolevulinate <=> Porphobilinogen. Reaction R00036 (hemB_1, hemB_2), as in step 4 of module M00121.
(4) Porphobilinogen <=> Hydroxymethylbilane. Reaction R00084 (hemC), as in step 5 of module M00121.
(5) Hydroxymethylbilane <=> Uroporphyrinogen III. Reaction R03165 (hemD), as in step 6 of module M00121.
(6) Uroporphyrinogen III <=> Precorrin 2. 2 S-Adenosyl-L-methionine + Uroporphyrinogen III <=> 2 S-Adenosyl-L-homocysteine + Precorrin 2 (R03194, EC 2.1.1.107). Catalysed by uroporphyrin-III C-methyltransferase / precorrin-2 dehydrogenase / sirohydrochlorin ferrochelatase: cobA (PflA506_3178); uroporphyrin-III C-methyltransferase: cobA (PflA506_3915); uroporphyrin-III C-methyltransferase: hemX (PflA506_5217).
(7) Precorrin 2 <=> Sirohydrochlorin. Precorrin 2 + NAD+ <=> Sirohydrochlorin + NADH + H+ (R03947, EC 1.3.1.76). Catalysed by uroporphyrin-III C-methyltransferase / precorrin-2 dehydrogenase / sirohydrochlorin ferrochelatase: cobA.
(8) Sirohydrochlorin <=> Siroheme. Siroheme + 2 H+ <=> Fe2+ + Sirohydrochlorin (R02864, EC 4.99.1.4). Catalysed by uroporphyrin-III C-methyltransferase / precorrin-2 dehydrogenase / sirohydrochlorin ferrochelatase: cobA.

Shikimate pathway, phosphoenolpyruvate + erythrose-4P => chorismate (module M00022, complete in this genome)
(1) Phosphoenolpyruvate + D-Erythrose 4-phosphate <=> 2-Dehydro-3-deoxy-D-arabino-heptonate 7-phosphate. Phosphoenolpyruvate + D-Erythrose 4-phosphate + H2O <=> 2-Dehydro-3-deoxy-D-arabino-heptonate 7-phosphate + Orthophosphate (R01826, EC 2.5.1.54). Catalysed by 3-deoxy-7-phosphoheptulonate synthase: aroF_2 (PflA506_1752), PflA506_1770, aroF_1 (PflA506_2149).
(2) 2-Dehydro-3-deoxy-D-arabino-heptonate 7-phosphate <=> 3-Dehydroquinate. 2-Dehydro-3-deoxy-D-arabino-heptonate 7-phosphate <=> 3-Dehydroquinate + Orthophosphate (R03083, EC 4.2.3.4). Catalysed by 3-dehydroquinate synthase: aroB (PflA506_0404).
(3) 3-Dehydroquinate <=> 3-Dehydroshikimate. 3-Dehydroquinate <=> 3-Dehydroshikimate + H2O (R03084, EC 4.2.1.10). Catalysed by 3-dehydroquinate dehydratase II: aroQ_2 (PflA506_0599), aroQ_1 (PflA506_4650).
(4) 3-Dehydroshikimate <=> Shikimate. Shikimate + NADP+ <=> 3-Dehydroshikimate + NADPH + H+ (R02413, EC 1.1.1.25). Catalysed by shikimate dehydrogenase: aroE (PflA506_0023), PflA506_2098.
(5) Shikimate <=> Shikimate 3-phosphate. ATP + Shikimate <=> ADP + Shikimate 3-phosphate (R02412, EC 2.7.1.71). Catalysed by shikimate kinase: aroK (PflA506_0403).
(6) Shikimate 3-phosphate <=> 5-O-(1-Carboxyvinyl)-3-phosphoshikimate. Phosphoenolpyruvate + Shikimate 3-phosphate <=> Orthophosphate + 5-O-(1-Carboxyvinyl)-3-phosphoshikimate (R03460, EC 2.5.1.19). Catalysed by 3-phosphoshikimate 1-carboxyvinyltransferase: aroA (PflA506_2920); cyclohexadieny/prephenate dehydrogenase / 3-phosphoshikimate 1-carboxyvinyltransferase: aroA (PflA506_1699).
(7) 5-O-(1-Carboxyvinyl)-3-phosphoshikimate <=> Chorismate. 5-O-(1-Carboxyvinyl)-3-phosphoshikimate <=> Chorismate + Orthophosphate (R01714, EC 4.2.3.5). Catalysed by chorismate synthase: aroC (PflA506_3647).

Tryptophan biosynthesis, chorismate => tryptophan (module M00023, complete in this genome)
(1) Chorismate <=> Anthranilate. Chorismate + Ammonia <=> Anthranilate + Pyruvate + H2O (R00985, EC 4.1.3.27). Catalysed by anthranilate synthase component I: trpE_1 (PflA506_1341), trpE_2 (PflA506_4867); anthranilate synthase component II: trpG_1 (PflA506_1342), trpG_2 (PflA506_4865). Alternatively: Chorismate + L-Glutamine <=> Anthranilate + Pyruvate + L-Glutamate (R00986, EC 4.1.3.27). Catalysed by anthranilate synthase component I: trpE_1, trpE_2; anthranilate synthase component II: trpG_1, trpG_2.
(2) Anthranilate <=> N-(5-Phospho-D-ribosyl)anthranilate. N-(5-Phospho-D-ribosyl)anthranilate + Diphosphate <=> Anthranilate + 5-Phospho-alpha-D-ribose 1-diphosphate (R01073, EC 2.4.2.18). Catalysed by anthranilate phosphoribosyltransferase: trpD (PflA506_4864).
(3) N-(5-Phospho-D-ribosyl)anthranilate <=> 1-(2-Carboxyphenylamino)-1-deoxy-D-ribulose 5-phosphate (R03509, EC 5.3.1.24). Catalysed by phosphoribosylanthranilate isomerase: trpF (PflA506_3501).
(4) 1-(2-Carboxyphenylamino)-1-deoxy-D-ribulose 5-phosphate <=> Indoleglycerol phosphate. 1-(2-Carboxyphenylamino)-1-deoxy-D-ribulose 5-phosphate <=> Indoleglycerol phosphate + CO2 + H2O (R03508, EC 4.1.1.48). Catalysed by indole-3-glycerol phosphate synthase: trpC (PflA506_4863).
(5) Indoleglycerol phosphate <=> L-Tryptophan. L-Serine + Indoleglycerol phosphate <=> L-Tryptophan + D-Glyceraldehyde 3-phosphate + H2O (R02722, EC 4.2.1.20). Catalysed by tryptophan synthase alpha chain: trpA (PflA506_0034); tryptophan synthase beta chain: trpB (PflA506_0035).

Threonine biosynthesis, aspartate => homoserine => threonine (module M00018, complete in this genome)
(1) L-Aspartate <=> 4-Phospho-L-aspartate. ATP + L-Aspartate <=> ADP + 4-Phospho-L-aspartate (R00480, EC 2.7.2.4). Catalysed by aspartate kinase: lysC (PflA506_4060).
(2) 4-Phospho-L-aspartate <=> L-Aspartate 4-semialdehyde. L-Aspartate 4-semialdehyde + Orthophosphate + NADP+ <=> 4-Phospho-L-aspartate + NADPH + H+ (R02291, EC 1.2.1.11). Catalysed by aspartate-semialdehyde dehydrogenase: asd (PflA506_3505).
(3) L-Aspartate 4-semialdehyde <=> L-Homoserine. L-Homoserine + NAD+ <=> L-Aspartate 4-semialdehyde + NADH + H+ (R01773, EC 1.1.1.3). Catalysed by homoserine dehydrogenase: hom (PflA506_4314). Alternatively: L-Homoserine + NADP+ <=> L-Aspartate 4-semialdehyde + NADPH + H+ (R01775, EC 1.1.1.3). Catalysed by homoserine dehydrogenase: hom.
(4) L-Homoserine <=> O-Phospho-L-homoserine. ATP + L-Homoserine <=> ADP + O-Phospho-L-homoserine (R01771, EC 2.7.1.39). Catalysed by phosphoserine / homoserine phosphotransferase: thrH (PflA506_3943); homoserine kinase type II: thrB (PflA506_0076).
(5) O-Phospho-L-homoserine <=> L-Threonine. O-Phospho-L-homoserine + H2O <=> L-Threonine + Orthophosphate (R01466, EC 4.2.3.1). Catalysed by threonine synthase: thrC (PflA506_4313).

Leucine biosynthesis, 2-oxoisovalerate => 2-oxoisocaproate (module M00432, complete in this genome)
(1) 3-Methyl-2-oxobutanoic acid + Acetyl-CoA <=> alpha-Isopropylmalate. alpha-Isopropylmalate + CoA <=> Acetyl-CoA + 3-Methyl-2-oxobutanoic acid + H2O (R01213, EC 2.3.3.13). Catalysed by 2-isopropylmalate synthase: leuA_1 (PflA506_4212), leuA_2 (PflA506_4357).
(2) alpha-Isopropylmalate <=> (2R,3S)-3-Isopropylmalate. alpha-Isopropylmalate <=> 2-Isopropylmaleate + H2O (R03968, EC 4.2.1.33). Catalysed by 3-isopropylmalate/(R)-2-methylmalate dehydratase large subunit: leuC (PflA506_3509); 3-isopropylmalate/(R)-2-methylmalate dehydratase small subunit: leuD (PflA506_3508). Then: (2R,3S)-3-Isopropylmalate <=> 2-Isopropylmaleate + H2O (R04001, EC 4.2.1.33). Catalysed by 3-isopropylmalate/(R)-2-methylmalate dehydratase large subunit: leuC; 3-isopropylmalate/(R)-2-methylmalate dehydratase small subunit: leuD.
(3) (2R,3S)-3-Isopropylmalate => 4-Methyl-2-oxopentanoate. (2R,3S)-3-Isopropylmalate + NAD+ <=> (2S)-2-Isopropyl-3-oxosuccinate + NADH + H+ (R04426, EC 1.1.1.85). Catalysed by 3-isopropylmalate dehydrogenase: leuB (PflA506_3506). Then: 4-Methyl-2-oxopentanoate + CO2 <=> (2S)-2-Isopropyl-3-oxosuccinate (R01652). Non-enzymatic.

dTDP-L-Rha biosynthesis, Glc-1P => dTDP-L-Rha (module M00793, complete in this genome)
(1) D-Glucose 1-phosphate <=> dTDP-glucose. dTTP + D-Glucose 1-phosphate <=> Diphosphate + dTDP-glucose (R02328, EC 2.7.7.24). Catalysed by glucose-1-phosphate thymidylyltransferase: rfbA_1 (PflA506_0287), rfbA_2 (PflA506_1706).
(2) dTDP-glucose <=> dTDP-4-oxo-6-deoxy-D-glucose. dTDP-glucose <=> dTDP-4-oxo-6-deoxy-D-glucose + H2O (R06513, EC 4.2.1.46). Catalysed by dTDP-glucose 4,6-dehydratase: rfbB (PflA506_0288).
(3) dTDP-4-oxo-6-deoxy-D-glucose <=> dTDP-4-dehydro-beta-L-rhamnose (R06514, EC 5.1.3.13). Catalysed by dTDP-4-dehydrorhamnose 3,5-epimerase: rfbC (PflA506_0286).
(4) dTDP-4-dehydro-beta-L-rhamnose <=> dTDP-L-rhamnose. dTDP-L-rhamnose + NADP+ <=> dTDP-4-dehydro-beta-L-rhamnose + NADPH + H+ (R02777, EC 1.1.1.133). Catalysed by dTDP-4-dehydrorhamnose reductase: rfbD (PflA506_0285), PflA506_4780.

Phenylalanine biosynthesis, chorismate => phenylpyruvate => phenylalanine (module M00024, complete in this genome)
(1) Chorismate <=> Prephenate (R01715, EC 5.4.99.5). Catalysed by chorismate mutase: PflA506_0331; chorismate mutase / prephenate dehydratase: pheA (PflA506_1697).
(2) Prephenate <=> Phenylpyruvate. Prephenate <=> Phenylpyruvate + H2O + CO2 (R01373, EC 4.2.1.51, 4.2.1.91). Catalysed by cyclohexadienyl dehydratase: pheC (PflA506_1529); chorismate mutase / prephenate dehydratase: pheA.
(3) Phenylpyruvate <=> L-Phenylalanine. L-Phenylalanine + 2-Oxoglutarate <=> Phenylpyruvate + L-Glutamate (R00694, EC 2.6.1.1, 2.6.1.57, 2.6.1.9). Catalysed by aspartate aminotransferase: PflA506_4619; aspartate aminotransferase: PflA506_3766; histidinol-phosphate aminotransferase: hisC_1, hisC_2, PflA506_4424; aromatic-amino-acid transaminase: PflA506_3522.

Tyrosine biosynthesis, chorismate => arogenate => tyrosine (module M00040, complete in this genome)
(1) Chorismate <=> Prephenate. Reaction R01715 (PflA506_0331, pheA), as in step 1 of module M00024.
(2) Prephenate <=> L-Arogenate. Oxaloacetate + L-Arogenate <=> L-Aspartate + Prephenate (R01731, EC 2.6.1.57). Catalysed by aromatic-amino-acid transaminase: PflA506_3522.
(3) L-Arogenate <=> L-Tyrosine. L-Arogenate + NAD+ <=> L-Tyrosine + CO2 + NADH + H+ (R00732, EC 1.3.1.43). Catalysed by cyclohexadieny/prephenate dehydrogenase / 3-phosphoshikimate 1-carboxyvinyltransferase: aroA.

Cysteine biosynthesis, serine => cysteine (module M00021, complete in this genome)
(1) L-Serine <=> O-Acetyl-L-serine. L-Serine + Acetyl-CoA <=> O-Acetyl-L-serine + CoA (R00586, EC 2.3.1.30). Catalysed by serine O-acetyltransferase: PflA506_0249, PflA506_3929, cysE (PflA506_4377).
(2) O-Acetyl-L-serine + Hydrogen sulfide <=> L-Cysteine. O-Acetyl-L-serine + Hydrogen sulfide <=> L-Cysteine + Acetate (R00897, EC 2.5.1.47). Catalysed by cysteine synthase: PflA506_1290, cysK (PflA506_1554), cysK (PflA506_3928).

C5 isoprenoid biosynthesis, non-mevalonate pathway (module M00096, partly present)
(1) D-Glyceraldehyde 3-phosphate + Pyruvate <=> 1-Deoxy-D-xylulose 5-phosphate. Pyruvate + D-Glyceraldehyde 3-phosphate <=> 1-Deoxy-D-xylulose 5-phosphate + CO2 (R05636, EC 2.2.1.7). Catalysed by 1-deoxy-D-xylulose-5-phosphate synthase: dxs (PflA506_4758).
(2) 1-Deoxy-D-xylulose 5-phosphate <=> 2-C-Methyl-D-erythritol 4-phosphate. 2-C-Methyl-D-erythritol 4-phosphate + NADP+ <=> 1-Deoxy-D-xylulose 5-phosphate + NADPH + H+ (R05688, EC 1.1.1.267). Catalysed by 1-deoxy-D-xylulose-5-phosphate reductoisomerase: dxr (PflA506_1238).
(3) 2-C-Methyl-D-erythritol 4-phosphate <=> 4-(Cytidine 5'-diphospho)-2-C-methyl-D-erythritol. 2-C-Methyl-D-erythritol 4-phosphate + CTP <=> 4-(Cytidine 5'-diphospho)-2-C-methyl-D-erythritol + Diphosphate (R05633, EC 2.7.7.60). Catalysed by 2-C-methyl-D-erythritol 4-phosphate cytidylyltransferase: ispD (PflA506_1255).
(4) 4-(Cytidine 5'-diphospho)-2-C-methyl-D-erythritol <=> 2-Phospho-4-(cytidine 5'-diphospho)-2-C-methyl-D-erythritol. 4-(Cytidine 5'-diphospho)-2-C-methyl-D-erythritol + ATP <=> 2-Phospho-4-(cytidine 5'-diphospho)-2-C-methyl-D-erythritol + ADP (R05634, EC 2.7.1.148). Catalysed by 4-diphosphocytidyl-2-C-methyl-D-erythritol kinase: ispE (PflA506_0722).
(5) 2-Phospho-4-(cytidine 5'-diphospho)-2-C-methyl-D-erythritol <=> 2-C-Methyl-D-erythritol 2,4-cyclodiphosphate. 2-Phospho-4-(cytidine 5'-diphospho)-2-C-methyl-D-erythritol <=> 2-C-Methyl-D-erythritol 2,4-cyclodiphosphate + CMP (R05637, EC 4.6.1.12). Catalysed by 2-C-methyl-D-erythritol 2,4-cyclodiphosphate synthase: ispF (PflA506_1259).
(6) 2-C-Methyl-D-erythritol 2,4-cyclodiphosphate <=> 1-Hydroxy-2-methyl-2-butenyl 4-diphosphate. 2-C-Methyl-D-erythritol 2,4-cyclodiphosphate + 2 Reduced ferredoxin <=> 1-Hydroxy-2-methyl-2-butenyl 4-diphosphate + H2O + 2 Oxidized ferredoxin (R08689, EC 1.17.7.1). Catalysed by (E)-4-hydroxy-3-methylbut-2-enyl-diphosphate synthase: ispG (PflA506_4364). Alternatively: 1-Hydroxy-2-methyl-2-butenyl 4-diphosphate + H2O + Oxidized flavodoxin <=> 2-C-Methyl-D-erythritol 2,4-cyclodiphosphate + Reduced flavodoxin (R10859, EC 1.17.7.3). Catalysed by (E)-4-hydroxy-3-methylbut-2-enyl-diphosphate synthase: ispG.
(7) 1-Hydroxy-2-methyl-2-butenyl 4-diphosphate <=> Isopentenyl diphosphate. 1-Hydroxy-2-methyl-2-butenyl 4-diphosphate + 2 Reduced ferredoxin + 2 H+ <=> Isopentenyl diphosphate + 2 Oxidized ferredoxin + H2O (R05884, EC 1.17.7.4). Catalysed by 4-hydroxy-3-methylbut-2-en-1-yl diphosphate reductase: ispH (PflA506_0760).
(8) Isopentenyl diphosphate <=> Dimethylallyl diphosphate. Reaction R01123. No gene is listed for this step.

Lysine biosynthesis, DAP aminotransferase pathway, aspartate => lysine (module M00527, partly present)
(1) L-Aspartate <=> 4-Phospho-L-aspartate. Reaction R00480 (lysC), as in step 1 of module M00018.
(2) 4-Phospho-L-aspartate <=> L-Aspartate 4-semialdehyde. Reaction R02291 (asd), as in step 2 of module M00018.
(3) L-Aspartate 4-semialdehyde <=> (2S,4S)-4-Hydroxy-2,3,4,5-tetrahydrodipicolinate. L-Aspartate 4-semialdehyde + Pyruvate <=> (2S,4S)-4-Hydroxy-2,3,4,5-tetrahydrodipicolinate + H2O (R10147, EC 4.3.3.7). Catalysed by 4-hydroxy-tetrahydrodipicolinate synthase: PflA506_1367, dapA (PflA506_1408).
(4) (2S,4S)-4-Hydroxy-2,3,4,5-tetrahydrodipicolinate <=> 2,3,4,5-Tetrahydrodipicolinate. 2,3,4,5-Tetrahydrodipicolinate + NAD+ + H2O <=> (2S,4S)-4-Hydroxy-2,3,4,5-tetrahydrodipicolinate + NADH + H+ (R04198, EC 1.17.1.8). Catalysed by 4-hydroxy-tetrahydrodipicolinate reductase: dapB (PflA506_4562). Alternatively: 2,3,4,5-Tetrahydrodipicolinate + NADP+ + H2O <=> (2S,4S)-4-Hydroxy-2,3,4,5-tetrahydrodipicolinate + NADPH + H+ (R04199, EC 1.17.1.8). Catalysed by 4-hydroxy-tetrahydrodipicolinate reductase: dapB.
(5) 2,3,4,5-Tetrahydrodipicolinate <=> LL-2,6-Diaminoheptanedioate. Reaction R07613. No gene is listed for this step.
(6) LL-2,6-Diaminoheptanedioate <=> meso-2,6-Diaminoheptanedioate (R02735, EC 5.1.1.7). Catalysed by diaminopimelate epimerase: PflA506_2000, dapF_1 (PflA506_2328), dapF_2 (PflA506_5231).
(7) meso-2,6-Diaminoheptanedioate <=> L-Lysine. meso-2,6-Diaminoheptanedioate <=> L-Lysine + CO2 (R00451, EC 4.1.1.20). Catalysed by diaminopimelate decarboxylase: lysA (PflA506_5230).

Glyoxylate cycle (module M00012, partly present)
(1) Acetyl-CoA + Oxaloacetate <=> Citrate. Citrate + CoA <=> Acetyl-CoA + H2O + Oxaloacetate (R00351, EC 2.3.3.1, 2.3.3.5). Catalysed by citrate synthase: gltA (PflA506_1836); 2-methylcitrate synthase: prpC (PflA506_3934).
(2) Citrate <=> cis-Aconitate. Citrate <=> cis-Aconitate + H2O (R01325, EC 4.2.1.3). Catalysed by aconitate hydratase 2 / 2-methylisocitrate dehydratase: acnB (PflA506_2542); aconitate hydratase A / 2-methylisocitrate dehydratase: acnA (PflA506_1556).
(3) cis-Aconitate <=> Isocitrate. Isocitrate <=> cis-Aconitate + H2O (R01900, EC 4.2.1.3). Catalysed by aconitate hydratase 2 / 2-methylisocitrate dehydratase: acnB; aconitate hydratase A / 2-methylisocitrate dehydratase: acnA.
(4) Isocitrate <=> Glyoxylate. Isocitrate <=> Succinate + Glyoxylate (R00479, EC 4.1.3.1). Catalysed by isocitrate/methylisocitrate lyase: aceA (PflA506_3199).
